SRR9205996.asm1 (Gibbons-Lab/2021_microbiome_course_data): Cysteine Metabolism
Organism: an organism or community that the file does not name
17 reactions and 17 genes.
The model file names no subsystems; reactions are grouped by the subsystem or pathway that their identifiers have in BiGG, VMH, KEGG or MetaCyc, so a group may be only a fragment of its pathway.

1. 3-sulfino-alanine transaminase (irreversible) (3SALATAi), EC 2.6.1.1
   3-Sulfino-L-alanine + 2-Oxoglutarate + H+ ⇌ 3-Sulfinopyruvate + L-Glutamate  (cytosol)
   Genes: k141_21_282 or k141_34_135
   MetaNetX MNXR94980

2. Alanyl aminopeptidase (cys-gly) (AMPTASECG), EC 3.4.11.1, 3.4.11.2, 3.4.11.23, 3.4.13.-, 3.4.13.18
   Cys Gly + H2O → L-Cysteine + Glycine  (cytosol)
   Genes: k141_40_21
   Rhea 28783, 28784; KEGG R00899; MetaNetX MNXR95828

3. Cysteine Desulfhydrase (CYSDS), EC 4.4.1.1, 4.4.1.28, 4.4.1.8
   L-Cysteine + H2O → Hydrogen sulfide + Ammonium + Pyruvate  (cytosol)
   Genes: k141_10_221 or k141_21_255 or k141_21_55 or k141_21_68
   Rhea 24931, 24932; KEGG R00782; MetaNetX MNXR96994

4. Cysteine synthase (CYSS), EC 2.5.1.47, 2.5.1.65
   O-Acetyl-L-serine + Hydrogen sulfide → Acetate + L-Cysteine + H+  (cytosol)
   Genes: k141_17_18 or k141_21_54 or k141_21_55
   Rhea 14829, 14830; KEGG R00897; MetaNetX MNXR97007

5. Cysteine desulfurase (CYSDSF)
   L-Cysteine ⇌ L-Alanine + Sulfur  (cytosol)
   Genes: k141_15_124
   MetaNetX MNXR138195

6. Cysteine transaminase (CYSTA), EC 2.6.1.1, 2.6.1.3
   2-Oxoglutarate + L-Cysteine → L-Glutamate + Mercaptopyruvate  (cytosol)
   Genes: k141_21_282 or k141_34_135
   Rhea 17441, 17442; KEGG R00895, R00896; MetaNetX MNXR96990

7. 3-mercaptopyruvate sulfurtransferase (MCPST), EC 2.8.1.2
   Hydrogen cyanide + Mercaptopyruvate → H+ + Pyruvate + Thiocyanate  (cytosol)
   Rhea 21740, 21741; KEGG R03106; MetaNetX MNXR138585

8. Cysteine synthase (CYSS_2), EC 2.5.1.47, 2.5.1.65
   O-Acetyl-L-serine + Hydrogen sulfide → Acetate + L-Cysteine + H+  (cytosol)
   Genes: k141_21_54
   Rhea 14829, 14830; KEGG R00897; MetaNetX MNXR97007

9. ASPA2
   3-Sulfino-L-alanine + 2-Oxoglutarate + H+ → 3-Sulfinopyruvate + L-Glutamate  (cytosol)
   Genes: k141_34_135

10. Sulfate adenyltransferase (SADT2), EC 2.7.7.4
   ATP + GTP + H2O + Sulfate → Adenosine 5'-phosphosulfate + GDP + Phosphate + Diphosphate  (cytosol)
   Genes: k141_17_15 and k141_17_16
   MetaNetX MNXR104241

11. Adenylyl-sulfate kinase (ADSK), EC 2.7.1.25
   Adenosine 5'-phosphosulfate + ATP → ADP + H+ + 3'-Phosphoadenylyl sulfate  (cytosol)
   Genes: k141_17_15 or (k141_17_15 and k141_17_16)
   Rhea 24152, 24153; KEGG R00509; MetaNetX MNXR95159

12. Phosphoadenylyl-sulfate reductase (thioredoxin) (PAPSR), EC 1.8.4.8
   3'-Phosphoadenylyl sulfate + Reduced thioredoxin → 2 H+ + Adenosine 3',5'-bisphosphate + Sulfite + Oxidized thioredoxin  (cytosol)
   Genes: k141_10_120 or k141_17_17 or (k141_10_120 and k141_17_17)
   KEGG R02021; MetaNetX MNXR102376

13. Sulfite reductase (NADPH2) (SULR), EC 1.8.1.2
   5 H+ + 3 Nicotinamide adenine dinucleotide phosphate - reduced + Sulfite → 3 H2O + Hydrogen sulfide + 3 Nicotinamide adenine dinucleotide phosphate  (cytosol)
   Genes: k141_10_37 or k141_17_11 or (k141_10_37 and k141_17_11)
   Rhea 13801, 13802; KEGG R00858; MetaNetX MNXR104650

14. Serine O-acetyltransferase (SERAT), EC 2.3.1.30
   Acetyl-CoA + L-Serine ⇌ O-Acetyl-L-serine + Coenzyme A  (cytosol)
   Genes: k141_15_66
   Rhea 24560, 24561; KEGG R00586; MetaNetX MNXR104275

15. Cysteine synthase  Thiosulfate (AHSERL4), EC 2.5.1.47, 2.5.1.49, 4.2.99.8
   O-Acetyl-L-serine + Reduced thioredoxin + Thiosulfate → Acetate + L-Cysteine + H+ + Sulfite + Oxidized thioredoxin  (cytosol)
   Genes: k141_21_54 or k141_21_55
   KEGG R04859; MetaNetX MNXR95636

16. O-acetyl-L-serine sulfhydrylase (SLCYSS), EC 2.5.1.47
   O-Acetyl-L-serine + Thiosulfate → Acetate + S-Sulfo-L-cysteine  (cytosol)
   Genes: k141_10_221 or k141_21_54
   Rhea 30891, 30892; KEGG R03132; MetaNetX MNXR95415

17. S-sulfo-L-cysteine sulfite lyase (SCYSSL)
   2 Reduced glutathione + S-Sulfo-L-cysteine → L-Cysteine + Oxidized glutathione + H+ + Sulfite  (cytosol)
   MetaNetX MNXR104299

Genes: k141_21_282, k141_34_135, k141_17_15, k141_17_16, k141_21_54, k141_21_55, k141_40_21, k141_10_221, k141_21_255, k141_21_68, k141_15_124, k141_17_18, k141_10_120, k141_17_17, k141_15_66, k141_10_37, k141_17_11